Aliivibrio_salmonicida_A_NWS_MAG_00012_testmultiplegenomes (TheMEMOLab/SalmonMicrobialGenomeAtlas_SMGA): Pyruvate metabolism
Organism: Aliivibrio salmonicida
20 reactions and 30 genes.

- Aminoacetaldehyde + H2O + NAD+ ⇌ Glycine + 2 H+ + NADH in the cytosol. aldehyde dehydrogenase (aminoacetaldehyde, nad[c]), encoded by Aliivibrio_salmonicida_A_NWS_MAG_00012__testmultiplegenomes.RAST.CDS.864.
- Acetaldehyde + CoA + NAD+ ⇌ Acetyl-CoA + H+ + NADH in the cytosol. acetaldehyde dehydrogenase (acetylating) (EC 1.2.1.10), encoded by (Aliivibrio_salmonicida_A_NWS_MAG_00012__testmultiplegenomes.RAST.CDS.1909 or Aliivibrio_salmonicida_A_NWS_MAG_00012__testmultiplegenomes.RAST.CDS.2723 or Aliivibrio_salmonicida_A_NWS_MAG_00012__testmultiplegenomes.RAST.CDS.867) or Aliivibrio_salmonicida_A_NWS_MAG_00012__testmultiplegenomes.RAST.CDS.1909.
- Acetyl-CoA + Carboxybiotin-carboxyl-carrier protein → Holocarboxylase (biotin covalent bound to Lys residue of apoC) + Malonyl-CoA in the cytosol. Acetyl-CoA:carbon-dioxide ligase (ADP-forming), encoded by Aliivibrio_salmonicida_A_NWS_MAG_00012__testmultiplegenomes.RAST.CDS.309 and Aliivibrio_salmonicida_A_NWS_MAG_00012__testmultiplegenomes.RAST.CDS.1961.
- Acetyl-CoA + phosphate ⇌ Acetyl phosphate + CoA in the cytosol. phosphotransacetylase (EC 2.3.1.8), encoded by Aliivibrio_salmonicida_A_NWS_MAG_00012__testmultiplegenomes.RAST.CDS.2014.
- Acetate + ATP ⇌ Acetyl phosphate + ADP in the cytosol. acetate kinase (EC 2.7.2.1, 2.7.2.15), encoded by Aliivibrio_salmonicida_A_NWS_MAG_00012__testmultiplegenomes.RAST.CDS.2013 or Aliivibrio_salmonicida_A_NWS_MAG_00012__testmultiplegenomes.RAST.CDS.2061.
- Acetyl phosphate + H2O → Acetate + H+ + phosphate in the cytosol. acylphosphatase (2) (EC 3.6.1.7), encoded by Aliivibrio_salmonicida_A_NWS_MAG_00012__testmultiplegenomes.RAST.CDS.979.
- D-Glyceraldehyde + H+ + NADH ⇌ Glycerol + NAD+ in the cytosol. alcohol dehydrogenase (glycerol) (EC 1.1.1.21, 1.1.1.72), encoded by Aliivibrio_salmonicida_A_NWS_MAG_00012__testmultiplegenomes.RAST.CDS.1909 or Aliivibrio_salmonicida_A_NWS_MAG_00012__testmultiplegenomes.RAST.CDS.867 or Aliivibrio_salmonicida_A_NWS_MAG_00012__testmultiplegenomes.RAST.CDS.2723.
- H+ + NADH + Propanal ⇌ NAD+ + 1-Propanol in the cytosol. alcohol dehydrogenase Propanal, encoded by Aliivibrio_salmonicida_A_NWS_MAG_00012__testmultiplegenomes.RAST.CDS.867 or Aliivibrio_salmonicida_A_NWS_MAG_00012__testmultiplegenomes.RAST.CDS.2723 or Aliivibrio_salmonicida_A_NWS_MAG_00012__testmultiplegenomes.RAST.CDS.1909.
- H2O + (S)-lactaldehyde + NAD+ → 2 H+ + L-lactate + NADH in the cytosol. Lactaldehyde Dehydrogenase (EC 1.2.1.22), encoded by Aliivibrio_salmonicida_A_NWS_MAG_00012__testmultiplegenomes.RAST.CDS.587.
- L-malate + NADP+ → CO2 + NADPH + Pyruvate in the cytosol. Malic Enzyme (NADP) (EC 1.1.1.40), encoded by Aliivibrio_salmonicida_A_NWS_MAG_00012__testmultiplegenomes.RAST.CDS.87.
- 2-Oxobutanoate + H+ + Pyruvate → (S)-2-Aceto-2-hydroxybutanoate + CO2 in the cytosol. 2-aceto-2-hydroxybutanoate synthase (EC 2.2.1.6), encoded by (Aliivibrio_salmonicida_A_NWS_MAG_00012__testmultiplegenomes.RAST.CDS.93 or Aliivibrio_salmonicida_A_NWS_MAG_00012__testmultiplegenomes.RAST.CDS.2557) or (Aliivibrio_salmonicida_A_NWS_MAG_00012__testmultiplegenomes.RAST.CDS.94 or Aliivibrio_salmonicida_A_NWS_MAG_00012__testmultiplegenomes.RAST.CDS.2556).
- D-lactate + NAD+ ⇌ H+ + NADH + Pyruvate in the cytosol. D-Lactate Dehydrogenase (EC 1.1.1.28), encoded by Aliivibrio_salmonicida_A_NWS_MAG_00012__testmultiplegenomes.RAST.CDS.1134 or Aliivibrio_salmonicida_A_NWS_MAG_00012__testmultiplegenomes.RAST.CDS.650.
- CoA + NAD+ + Pyruvate → Acetyl-CoA + CO2 + NADH in the cytosol. pyruvate dehydrogenase (EC 1.2.1, 1.2.1.51, 1.2.4.1), encoded by Aliivibrio_salmonicida_A_NWS_MAG_00012__testmultiplegenomes.RAST.CDS.1828 or Aliivibrio_salmonicida_A_NWS_MAG_00012__testmultiplegenomes.RAST.CDS.1326 or Aliivibrio_salmonicida_A_NWS_MAG_00012__testmultiplegenomes.RAST.CDS.1324 or Aliivibrio_salmonicida_A_NWS_MAG_00012__testmultiplegenomes.RAST.CDS.1325.
- CoA + Pyruvate → Acetyl-CoA + Formate in the cytosol. pyruvate formate lyase (EC 2.3.1.54), encoded by Aliivibrio_salmonicida_A_NWS_MAG_00012__testmultiplegenomes.RAST.CDS.1099 or Aliivibrio_salmonicida_A_NWS_MAG_00012__testmultiplegenomes.RAST.CDS.44.
- H+ + Oxaloacetate + phosphate ⇌ CO2 + H2O + Phosphoenolpyruvate in the cytosol. phosphoenolpyruvate carboxylase, reversible, encoded by Aliivibrio_salmonicida_A_NWS_MAG_00012__testmultiplegenomes.RAST.CDS.1835 or Aliivibrio_salmonicida_A_NWS_MAG_00012__testmultiplegenomes.RAST.CDS.2701.
- glycerone + Phosphoenolpyruvate → Dihydroxyacetone phosphate + Pyruvate in the cytosol. Dihydroxyacetone phosphotransferase (EC 2.7.1.121), encoded by Aliivibrio_salmonicida_A_NWS_MAG_00012__testmultiplegenomes.RAST.CDS.1334.
- Dihydroxyacetone phosphate → methylglyoxal + phosphate in the cytosol. Methylglyoxal Synthase (EC 4.2.3.3), encoded by Aliivibrio_salmonicida_A_NWS_MAG_00012__testmultiplegenomes.RAST.CDS.1251.
- Reduced glutathione + methylglyoxal → (R)-S-lactoylglutathionate(1-) in the cytosol. Lactoylglutathione Lyase (EC 4.4.1.5), encoded by Aliivibrio_salmonicida_A_NWS_MAG_00012__testmultiplegenomes.RAST.CDS.1919.
- H2O + (R)-S-lactoylglutathionate(1-) → Reduced glutathione + H+ + D-lactate in the cytosol. Hydroxyacylglutathione Hydrolase (EC 3.1.2.6), encoded by Aliivibrio_salmonicida_A_NWS_MAG_00012__testmultiplegenomes.RAST.CDS.302.
- D-lactate + Ubiquinone-8 → Pyruvate + Ubiquinol-8 in the cytosol. D-lactate dehydrogenase, encoded by Aliivibrio_salmonicida_A_NWS_MAG_00012__testmultiplegenomes.RAST.CDS.650 or Aliivibrio_salmonicida_A_NWS_MAG_00012__testmultiplegenomes.RAST.CDS.1134.